One subsystem of KBase model GCF_000016745.1, a genome-scale metabolic model of Geotalea uraniireducens Rf4: 7 reactions and 10 genes.
The model file names no subsystems; reactions are grouped by the subsystem or pathway that their identifiers have in BiGG, VMH, KEGG or MetaCyc, so a group may be only a fragment of its pathway.

1. ATP:D-ribose 5-phosphotransferase, EC 2.7.1.15
   ATP + D-Ribose <-> ADP + H+ + ribose-5-phosphate  (cytosol)
   Genes: GURA_RS14950

2. D-ribose-5-phosphate aldose-ketose-isomerase, EC 5.3.1.6
   ribose-5-phosphate <-> D-Ribulose5-phosphate  (cytosol)
   Genes: GURA_RS22840 and GURA_RS09520

3. D-Ribulose-5-phosphate 3-epimerase, EC 5.1.3.1
   D-Ribulose5-phosphate <-> D-Xylulose5-phosphate  (cytosol)
   Genes: GURA_RS00975

4. Sedoheptulose-7-phosphate:D-glyceraldehyde-3-phosphate glycolaldehyde transferase, EC 2.2.1.1
   Glyceraldehyde3-phosphate + Sedoheptulose7-phosphate <-> ribose-5-phosphate + D-Xylulose5-phosphate  (cytosol)
   Genes: (GURA_RS04275 and GURA_RS04915) or GURA_RS02520 or GURA_RS02515

5. ATP:D-ribose-5-phosphate diphosphotransferase, EC 2.7.6.1
   ATP + ribose-5-phosphate <-> AMP + H+ + PRPP  (cytosol)
   Genes: GURA_RS18750

6. sedoheptulose-7-phosphate:D-glyceraldehyde-3-phosphate glyceronetransferase, EC 2.2.1.2
   Glyceraldehyde3-phosphate + Sedoheptulose7-phosphate <-> D-fructose-6-phosphate + D-Erythrose4-phosphate  (cytosol)
   Genes: GURA_RS03595

7. Deoxyribokinase, EC 2.7.1.15
   ADP + H+ + deoxyribose-5-phosphate <-> ATP + Thyminose  (cytosol)
   Genes: GURA_RS14950

Subsystem: Pentose phosphate pathway